AGORA2 Enterococcus faecium VRE 84: Pentose phosphate pathway
Organism: Enterococcus faecium VRE 84
23 reactions and 22 genes.

1. Deoxyribokinase, EC 2.7.1.15
   ATP + 2-deoxy-D-ribose -> 2-deoxy-D-ribose 5-phosphate(2-) + ADP + H+  (cytosol)
   Genes: SMG_RS06035

2. 2-Deoxy-D-ribose-5-phosphate acetaldehyde-lyase, EC 4.1.2.4
   2-deoxy-D-ribose 5-phosphate(2-) <-> Acetaldehyde + Glyceraldehyde 3-phosphate  (cytosol)
   Genes: SMG_RS04290

3. 2-dehydro-3-deoxy-D-gluconate-6-phosphate, EC 4.1.2.14
   2-Dehydro-3-deoxy-D-gluconate 6-phosphate <-> Glyceraldehyde 3-phosphate + Pyruvate  (cytosol)
   Genes: 1157475.3.1947_1.peg or 1157475.3.239_1.peg

4. Transaldolase, EC 2.2.1.2
   Glyceraldehyde 3-phosphate + Sedoheptulose 7-phosphate <-> D-Erythrose 4-phosphate + D-Fructose 6-phosphate  (cytosol)
   Genes: 1157475.3.1923_41.peg

5. Sedoheptulose 1,7-bisphosphate D-glyceraldehyde-3-phosphate-lyase, EC 4.1.2.13
   Sedoheptulose 1,7-bisphosphate <-> Dihydroxyacetone phosphate + D-Erythrose 4-phosphate  (cytosol)
   Genes: SMG_RS05620 or SMG_RS07320

6. Transketolase, EC 2.2.1.1
   D-Erythrose 4-phosphate + D-xylulose 5-phosphate(2-) <-> D-Fructose 6-phosphate + Glyceraldehyde 3-phosphate  (cytosol)
   Genes: 1157475.3.1566_42.peg

7. Transketolase, EC 2.2.1.1
   alpha-D-Ribose 5-phosphate + D-xylulose 5-phosphate(2-) <-> Glyceraldehyde 3-phosphate + Sedoheptulose 7-phosphate  (cytosol)
   Genes: 1157475.3.1566_42.peg

8. ATPSedoheptulose 7-phosphate 1-phosphotransferase, EC 2.7.1.11
   ATP + Sedoheptulose 7-phosphate -> ADP + H+ + Sedoheptulose 1,7-bisphosphate  (cytosol)
   Genes: SMG_RS19455

9. 2-Deoxy-D-Ribose 1-Phosphate 1, 5-Phosphomutase Ec:5.4.2.7
   2-Deoxy-D-ribose 1-phosphate <-> 2-deoxy-D-ribose 5-phosphate(2-)  (cytosol)
   Genes: SMG_RS04320

10. beta-D-Glucose-6-phosphateNADP+ 1-oxoreductase, EC 1.1.1.49
   beta-D-glucose 6-phosphate + NADP+ <-> 6-phospho-D-glucono-1,5-lactone + H+ + NADPH  (cytosol)
   Genes: 1157475.3.795_46.peg

11. 6-Phosphogluconolactonase, EC 3.1.1.31
   6-phospho-D-glucono-1,5-lactone + H2O -> 6-Phospho-D-gluconate + H+  (cytosol)
   Genes: 1157475.3.1059_32.peg

12. Phosphogluconate Dehydrogenase, EC 1.1.1.351, 1.1.1.44
   6-Phospho-D-gluconate + NADP+ -> CO2 + NADPH + D-ribulose 5-phosphate(2-)  (cytosol)
   Genes: 1157475.3.1334_18.peg or 1157475.3.1910_18.peg

13. Ribulose 5-Phosphate 3-Epimerase, EC 5.1.3.1
   D-ribulose 5-phosphate(2-) <-> D-xylulose 5-phosphate(2-)  (cytosol)
   Genes: SMG_RS18090

14. Ribose-5-Phosphate Isomerase, EC 5.3.1.6
   alpha-D-Ribose 5-phosphate <-> D-ribulose 5-phosphate(2-)  (cytosol)
   Genes: 1157475.3.71_39.peg

15. glucose 6-phosphate dehydrogenase
   D-Glucose 6-phosphate + NADP+ -> 6-phospho-D-glucono-1,5-lactone + H+ + NADPH  (cytosol)
   Genes: 1157475.3.795_46.peg

16. gluconokinase, EC 2.7.1.12
   ATP + D-gluconate -> 6-Phospho-D-gluconate + ADP + H+  (cytosol)
   Genes: SMG_RS17375

17. beta-D-Glucose:NAD+ 1-oxoreductase, EC 1.1.1.47
   beta D-glucose + NAD+ <-> Gluconolactone + H+ + NADH  (cytosol)
   Genes: 1157475.3.1881_16.peg or 1157475.3.2106_16.peg

18. beta-D-Glucose:NADP+ 1-oxoreductase, EC 1.1.1.47
   beta D-glucose + NADP+ <-> Gluconolactone + H+ + NADPH  (cytosol)
   Genes: 1157475.3.1881_16.peg or 1157475.3.2106_16.peg

19. Phosphopentomutase, EC 5.4.2.-, 5.4.2.2, 5.4.2.7
   alpha-D-Ribose 1-phosphate <-> alpha-D-Ribose 5-phosphate  (cytosol)
   Genes: SMG_RS04320

20. Phosphoribosylpyrophosphate Synthetase, EC 2.7.6.1
   ATP + alpha-D-Ribose 5-phosphate <-> AMP + H+ + 5-Phospho-alpha-D-ribose 1-diphosphate  (cytosol)
   Genes: SMG_RS18010 or SMG_RS06505

21. Ribokinase, EC 2.7.1.15
   ATP + D-ribose -> ADP + H+ + alpha-D-Ribose 5-phosphate  (cytosol)
   Genes: SMG_RS06035

22. D-Ribulokinase, EC 2.7.1.47
   ATP + D-ribulose -> ADP + H+ + D-ribulose 5-phosphate(2-)  (cytosol)
   Genes: SMG_RS09270

23. L-ribulokinase (L-ribulose), EC 2.7.1.16
   ATP + L-Ribulose -> ADP + H+ + L-Ribulose 5-phosphate  (cytosol)
   Genes: SMG_RS09270

Genes: SMG_RS06035, SMG_RS04290, 1157475.3.1947_1.peg, 1157475.3.239_1.peg, SMG_RS05620, SMG_RS07320, 1157475.3.795_46.peg, 1157475.3.1334_18.peg, 1157475.3.1910_18.peg, SMG_RS17375, 1157475.3.1881_16.peg, 1157475.3.2106_16.peg, SMG_RS19455, 1157475.3.1059_32.peg, SMG_RS04320, SMG_RS18010, SMG_RS06505, SMG_RS09270, SMG_RS18090, 1157475.3.71_39.peg, 1157475.3.1923_41.peg, 1157475.3.1566_42.peg